One subsystem of Path2Models BMID000000142737, a genome-scale metabolic model of Corynebacterium pseudotuberculosis 1/06-A: 1 reaction and 3 genes.
The model assigns no subsystems; reactions are grouped by the KEGG pathway of their KEGG reaction, so a group may be only a fragment of its pathway. Arrows are two-way because the pipeline did not curate directions.

1. Urea amidohydrolase, EC 3.5.1.5
   2 H(+) + urea + H2O <=> CO(2) + 2 NH4(+)  (intracellular)
   Genes: Cp106_1876 or Cp106_1877 or Cp106_1878
   KEGG R00131

Subsystem: Atrazine degradation